One subsystem of Gut microbiome atlas model msp_0654, a genome-scale metabolic model of Firmicutes bacterium CAG:103 (metagenomic species pangenome msp_0654): 19 reactions.
The model file names no subsystems; reactions are grouped by the subsystem or pathway that their identifiers have in BiGG, VMH, KEGG or MetaCyc, so a group may be only a fragment of its pathway.

1. 2-Oxoglutaramate amidohydrolase, EC 3.5.1.3
   H2O + 2-Oxoglutaramate → NH3 + 2-Oxoglutarate  (cytosol)

2. L-Glutamate:NADP+ oxidoreductase (transaminating), EC 1.4.1.13
   NADPH + 2-Oxoglutarate + L-Glutamine + H+ → NADP + 2 L-Glutamate  (cytosol)

3. L-Glutamate:ammonia ligase (ADP-forming), EC 6.3.1.2
   ATP + NH3 + L-Glutamate → ADP + Phosphate + L-Glutamine + H+  (cytosol)

4. L-Glutamine amidohydrolase, EC 3.5.1.2, 3.5.1.38, 6.3.5.5
   H2O + L-Glutamine → NH3 + L-Glutamate  (cytosol)

5. L-Glutamate 1-carboxy-lyase, EC 4.1.1.15, 4.1.1.19
   L-Glutamate + H+ → CO2 + GABA  (cytosol)

6. 4-Aminobutanoate:2-oxoglutarate aminotransferase, EC 2.6.1.19
   2-Oxoglutarate + GABA ⇌ L-Glutamate + 4-Oxobutanoate  (cytosol)

7. L-Aspartate:2-oxoglutarate aminotransferase, EC 2.6.1.1
   2-Oxoglutarate + L-Aspartate ⇌ L-Glutamate + Oxaloacetate  (cytosol)

8. L-aspartate:L-glutamine amido-ligase (AMP-forming), EC 6.3.5.4
   H2O + ATP + L-Aspartate + L-Glutamine → PPi + AMP + L-Glutamate + L-Asparagine  (cytosol)

9. L-Asparagine amidohydrolase, EC 3.5.1.1, 3.5.1.38
   H2O + L-Asparagine → NH3 + L-Aspartate  (cytosol)

10. L-Aspartic acid:oxygen oxidoreductase (deaminating), EC 1.4.3.2, 1.4.3.16
   H2O + O2 + L-Aspartate → NH3 + H2O2 + Oxaloacetate  (cytosol)

11. L-Aspartate:ammonia ligase (AMP-forming), EC 6.3.1.1
   ATP + NH3 + L-Aspartate → PPi + AMP + L-Asparagine  (cytosol)

12. Acetyl-CoA:L-aspartate N-acetyltransferase, EC 2.3.1.17
   Acetyl-CoA + L-Aspartate → CoA + H+ + N-Acetyl-L-aspartate  (cytosol)

13. L-Aspartate racemase, EC 5.1.1.13
   L-Aspartate ⇌ D-Aspartate  (cytosol)

14. L-Citrulline:L-aspartate ligase (AMP-forming), EC 6.3.4.5
   ATP + L-Aspartate + Citrulline ⇌ PPi + AMP + L-Argininosuccinate  (cytosol)

15. N-(L-Argininosuccinate) arginie-lyase, EC 4.3.2.1
   L-Argininosuccinate → L-Arginine + Fumarate  (cytosol)

16. L-Glutamine:D-fructose-6-phosphate aminotransferase (hexose, EC 2.6.1.16
   L-Glutamine + D-fructose-6-phosphate → L-Glutamate + D-Glucosamine phosphate  (cytosol)

17. L-Glutamate:NADP+ oxidoreductase (deaminating), EC 1.4.1.3, 1.4.1.4
   NADPH + NH3 + 2-Oxoglutarate + H+ → H2O + NADP + L-Glutamate  (cytosol)

18. 2-Oxosuccinamate amidohydrolase, EC 3.5.1.3
   H2O + 2-Oxosuccinamate → NH3 + Oxaloacetate  (cytosol)

19. L-Alanine:NAD+ oxidoreductase (deaminating), EC 1.4.1.1
   NADH + NH3 + Pyruvate + H+ → H2O + NAD + L-Alanine  (cytosol)

Subsystem: Alanine, aspartate and glutamate metabolism